One subsystem of Saccharomyces cerevisiae S288c (tkn-tub/bioelectrodynamics), a genome-scale metabolic model of Saccharomyces cerevisiae S288C: 258 reactions.
The model file names no subsystems; reactions are grouped by the subsystem or pathway that their identifiers have in BiGG, VMH, KEGG or MetaCyc, so a group may be only a fragment of its pathway.

1. 2 hydroxybutyrate cotransport with proton
   2 Hydroxybutyrate [extracellular space] + H [extracellular space] <=> 2 Hydroxybutyrate [AUXOS] + H [AUXOS]

2. 2 hydroxybutyrate cotransport with proton
   2 Hydroxybutyrate [extracellular space] + H [extracellular space] <=> 2 Hydroxybutyrate [PROTS] + H [PROTS]

3. 2 methylbutyl transport extracellular
   2 methylbutyl acetate [AUXOS] => 2 methylbutyl acetate [extracellular space]

4. 2 methylbutyl transport extracellular
   2 methylbutyl acetate [PROTS] => 2 methylbutyl acetate [extracellular space]

5. 2 Methylbutanal transport extracellular
   2 methylbutyraldehyde [AUXOS] <=> 2 methylbutyraldehyde [extracellular space]

6. 2 Methylbutanal transport extracellular
   2 methylbutyraldehyde [PROTS] <=> 2 methylbutyraldehyde [extracellular space]

7. 2 methyl 1 butanol transport extracellular
   2 methyl 1 butanol [AUXOS] <=> 2 methyl 1 butanol [extracellular space]

8. 2 methyl 1 butanol transport extracellular
   2 methyl 1 butanol [PROTS] <=> 2 methyl 1 butanol [extracellular space]

9. 2 methylpropanal transport extracellular
   2 methylpropanal [AUXOS] <=> 2 methylpropanal [extracellular space]

10. 2 methylpropanal transport extracellular
   2 methylpropanal [PROTS] <=> 2 methylpropanal [extracellular space]

11. 2 phenylethanol reversible transport
   2 phenylethanol [extracellular space] <=> 2 phenylethanol [AUXOS]

12. 2 phenylethanol reversible transport
   2 phenylethanol [extracellular space] <=> 2 phenylethanol [PROTS]

13. 2 Isopropylmalate transport diffusion
   3 Carboxy 3 hydroxy 4 methylpentanoate [AUXOS] <=> 3 Carboxy 3 hydroxy 4 methylpentanoate [extracellular space]

14. 2 Isopropylmalate transport diffusion
   3 Carboxy 3 hydroxy 4 methylpentanoate [PROTS] <=> 3 Carboxy 3 hydroxy 4 methylpentanoate [extracellular space]

15. 3 methylbutanal transport extracellular
   3 Methylbutanal [AUXOS] <=> 3 Methylbutanal [extracellular space]

16. 3 methylbutanal transport extracellular
   3 Methylbutanal [PROTS] <=> 3 Methylbutanal [extracellular space]

17. 3mop reversible trasport
   S 3 Methyl 2 oxopentanoate [extracellular space] <=> S 3 Methyl 2 oxopentanoate [AUXOS]

18. 3mop reversible trasport
   S 3 Methyl 2 oxopentanoate [extracellular space] <=> S 3 Methyl 2 oxopentanoate [PROTS]

19. 5 Aminolevulinate transport in via proton symport
   5 Amino 4 oxopentanoate [extracellular space] + H [extracellular space] => 5 Amino 4 oxopentanoate [AUXOS] + H [AUXOS]

20. 5 Aminolevulinate transport in via proton symport
   5 Amino 4 oxopentanoate [extracellular space] + H [extracellular space] => 5 Amino 4 oxopentanoate [PROTS] + H [PROTS]

21. 8 Amino 7 oxononanoate reversible transport via proton symport
   8 Amino 7 oxononanoate [extracellular space] + H [extracellular space] <=> 8 Amino 7 oxononanoate [AUXOS] + H [AUXOS]

22. 8 Amino 7 oxononanoate reversible transport via proton symport
   8 Amino 7 oxononanoate [extracellular space] + H [extracellular space] <=> 8 Amino 7 oxononanoate [PROTS] + H [PROTS]

23. L arabinitol transport via passive diffusion
   L Arabinitol [extracellular space] <=> L Arabinitol [AUXOS]

24. L arabinitol transport via passive diffusion
   L Arabinitol [extracellular space] <=> L Arabinitol [PROTS]

25. 4 aminobutyrate reversible transport in via proton symport
   4 Aminobutanoate [extracellular space] + H [extracellular space] <=> 4 Aminobutanoate [AUXOS] + H [AUXOS]

26. 4 aminobutyrate reversible transport in via proton symport
   4 Aminobutanoate [extracellular space] + H [extracellular space] <=> 4 Aminobutanoate [PROTS] + H [PROTS]

27. acetaldehyde reversible transport
   Acetaldehyde [extracellular space] <=> Acetaldehyde [AUXOS]

28. acetaldehyde reversible transport
   Acetaldehyde [extracellular space] <=> Acetaldehyde [PROTS]

29. acetic ester transport extracellular
   Acetic ester [AUXOS] => Acetic ester [extracellular space]

30. acetic ester transport extracellular
   Acetic ester [PROTS] => Acetic ester [extracellular space]

31. acetate reversible transport via proton symport
   Acetate [extracellular space] + H [extracellular space] <=> Acetate [AUXOS] + H [AUXOS]

32. acetate transporter
   Acetate [extracellular space] <=> Acetate [AUXOS]

33. acetate reversible transport via proton symport
   Acetate [extracellular space] + H [extracellular space] <=> Acetate [PROTS] + H [PROTS]

34. acetate transporter
   Acetate [extracellular space] <=> Acetate [PROTS]

35. adenine transport in via proton symport
   Adenine [extracellular space] + H [extracellular space] => Adenine [AUXOS] + H [AUXOS]

36. adenine transport in via proton symport
   Adenine [extracellular space] + H [extracellular space] => Adenine [PROTS] + H [PROTS]

37. L alanine reversible transport via proton symport
   L Alanine [extracellular space] + H [extracellular space] <=> L Alanine [AUXOS] + H [AUXOS]

38. L alanine reversible transport via proton symport
   L Alanine [extracellular space] + H [extracellular space] <=> L Alanine [PROTS] + H [PROTS]

39. allantoin irreversible uniport
   Allantoin [extracellular space] => Allantoin [AUXOS]

40. allantoin irreversible uniport
   Allantoin [extracellular space] => Allantoin [PROTS]

41. allantoate irreversible uniport
   Allantoate [extracellular space] => Allantoate [AUXOS]

42. allantoate irreversible uniport
   Allantoate [extracellular space] => Allantoate [PROTS]

43. S adenosyl L methionine transport in via proton symport
   S Adenosyl L methionine [extracellular space] + H [extracellular space] => S Adenosyl L methionine [AUXOS] + H [AUXOS]

44. S adenosyl L methionine transport in via proton symport
   S Adenosyl L methionine [extracellular space] + H [extracellular space] => S Adenosyl L methionine [PROTS] + H [PROTS]

45. D arabinose reversible transport
   D Arabinose [extracellular space] <=> D Arabinose [AUXOS]

46. D arabinose reversible transport
   D Arabinose [extracellular space] <=> D Arabinose [PROTS]

47. L arabinoase extracellular transport
   L Arabinose [extracellular space] <=> L Arabinose [AUXOS]

48. L arabinoase extracellular transport
   L Arabinose [extracellular space] <=> L Arabinose [PROTS]

49. L arganine reversible transport via proton symport
   L Arginine [extracellular space] + H [extracellular space] <=> L Arginine [AUXOS] + H [AUXOS]

50. L arganine reversible transport via proton symport
   L Arginine [extracellular space] + H [extracellular space] <=> L Arginine [PROTS] + H [PROTS]

51. ATPase cytosolic
   ATP [AUXOS] + H2O [AUXOS] => ADP [AUXOS] + Phosphate [AUXOS] + H [extracellular space]

52. ATPase cytosolic
   ATP [PROTS] + H2O [PROTS] => ADP [PROTS] + Phosphate [PROTS] + H [extracellular space]

53. Biotin uptake
   Biotin [extracellular space] + H [extracellular space] => Biotin [AUXOS] + H [AUXOS]

54. Biotin uptake
   Biotin [extracellular space] + H [extracellular space] => Biotin [PROTS] + H [PROTS]

55. choline transport via proton symport
   Choline [extracellular space] + H [extracellular space] => Choline [AUXOS] + H [AUXOS]

56. choline transport via proton symport
   Choline [extracellular space] + H [extracellular space] => Choline [PROTS] + H [PROTS]

57. citrate reversible transport via symport
   Citrate [extracellular space] + H [extracellular space] <=> Citrate [AUXOS] + H [AUXOS]

58. citrate reversible transport via symport
   Citrate [extracellular space] + H [extracellular space] <=> Citrate [PROTS] + H [PROTS]

59. CO2 transporter via diffusion
   CO2 [extracellular space] <=> CO2 [AUXOS]

60. CO2 transporter via diffusion
   CO2 [extracellular space] <=> CO2 [PROTS]

61. L carnitine reversible transport
   L Carnitine [extracellular space] <=> L Carnitine [AUXOS]

62. L carnitine reversible transport
   L Carnitine [extracellular space] <=> L Carnitine [PROTS]

63. L cysteine reversible transport via proton symport
   L Cysteine [extracellular space] + H [extracellular space] <=> L Cysteine [AUXOS] + H [AUXOS]

64. L cysteine reversible transport via proton symport
   L Cysteine [extracellular space] + H [extracellular space] <=> L Cysteine [PROTS] + H [PROTS]

65. deoxyadenosine transport in via proton symport
   Deoxyadenosine [extracellular space] + H [extracellular space] => Deoxyadenosine [AUXOS] + H [AUXOS]

66. deoxyadenosine transport in via proton symport
   Deoxyadenosine [extracellular space] + H [extracellular space] => Deoxyadenosine [PROTS] + H [PROTS]

67. 7 8 Diaminononanoate reversible transport via proton symport
   7 8 Diaminononanoate [extracellular space] + H [extracellular space] <=> 7 8 Diaminononanoate [AUXOS] + H [AUXOS]

68. 7 8 Diaminononanoate reversible transport via proton symport
   7 8 Diaminononanoate [extracellular space] + H [extracellular space] <=> 7 8 Diaminononanoate [PROTS] + H [PROTS]

69. deoxycytidine transport in via proton symport
   Deoxycytidine [extracellular space] + H [extracellular space] => Deoxycytidine [AUXOS] + H [AUXOS]

70. deoxycytidine transport in via proton symport
   Deoxycytidine [extracellular space] + H [extracellular space] => Deoxycytidine [PROTS] + H [PROTS]

71. deoxyguanosine transport in via proton symport
   Deoxyguanosine [extracellular space] + H [extracellular space] => Deoxyguanosine [AUXOS] + H [AUXOS]

72. deoxyguanosine transport in via proton symport
   Deoxyguanosine [extracellular space] + H [extracellular space] => Deoxyguanosine [PROTS] + H [PROTS]

73. deoxyinosine transport in via proton symport
   Deoxyinosine [extracellular space] + H [extracellular space] => Deoxyinosine [AUXOS] + H [AUXOS]

74. deoxyinosine transport in via proton symport
   Deoxyinosine [extracellular space] + H [extracellular space] => Deoxyinosine [PROTS] + H [PROTS]

75. dTTP reversible uniport
   dTTP [extracellular space] <=> dTTP [AUXOS]

76. dTTP reversible uniport
   dTTP [extracellular space] <=> dTTP [PROTS]

77. deoxyuridine transport in via proton symport
   Deoxyuridine [extracellular space] + H [extracellular space] => Deoxyuridine [AUXOS] + H [AUXOS]

78. deoxyuridine transport in via proton symport
   Deoxyuridine [extracellular space] + H [extracellular space] => Deoxyuridine [PROTS] + H [PROTS]

79. D lactate transport via proton symport
   H [extracellular space] + D Lactate [extracellular space] <=> H [AUXOS] + D Lactate [AUXOS]

80. D lactate transport via proton symport
   H [extracellular space] + D Lactate [extracellular space] <=> H [PROTS] + D Lactate [PROTS]

81. episterol reversible transport
   episterol [extracellular space] <=> episterol [AUXOS]

82. episterol reversible transport
   episterol [extracellular space] <=> episterol [PROTS]

83. ergosterol reversible transport
   Ergosterol [extracellular space] <=> Ergosterol [AUXOS]

84. ergosterol reversible transport
   Ergosterol [extracellular space] <=> Ergosterol [PROTS]

85. ethanolamine transport via diffusion extracellular
   Ethanolamine [extracellular space] <=> Ethanolamine [AUXOS]

86. ethanolamine transport via diffusion extracellular
   Ethanolamine [extracellular space] <=> Ethanolamine [PROTS]

87. ethanol reversible transport
   Ethanol [extracellular space] <=> Ethanol [AUXOS]

88. ethanol reversible transport
   Ethanol [extracellular space] <=> Ethanol [PROTS]

89. iron II transport
   Fe2 [extracellular space] => Fe2 [AUXOS]

90. iron II transport
   Fe2 [extracellular space] => Fe2 [PROTS]

91. fecosterol reversible transport
   fecosterol [extracellular space] <=> fecosterol [AUXOS]

92. fecosterol reversible transport
   fecosterol [extracellular space] <=> fecosterol [PROTS]

93. formate transport via diffusion
   Formate [extracellular space] <=> Formate [AUXOS]

94. formate transport via diffusion
   Formate [extracellular space] <=> Formate [PROTS]

95. D fructose transport in via proton symport
   D Fructose [extracellular space] + H [extracellular space] => D Fructose [AUXOS] + H [AUXOS]

96. D fructose transport in via proton symport
   D Fructose [extracellular space] + H [extracellular space] => D Fructose [PROTS] + H [PROTS]

97. glycero 3 phosphocholine transport extracellular to cytosol
   sn Glycero 3 phosphocholine [extracellular space] <=> sn Glycero 3 phosphocholine [AUXOS]

98. glycero 3 phosphocholine transport extracellular to cytosol
   sn Glycero 3 phosphocholine [extracellular space] <=> sn Glycero 3 phosphocholine [PROTS]

99. glycero 3 phospho 1 inositol transport extracellular to cytosol
   sn Glycero 3 phospho 1 inositol [extracellular space] <=> sn Glycero 3 phospho 1 inositol [AUXOS]

100. glycero 3 phospho 1 inositol transport extracellular to cytosol
   sn Glycero 3 phospho 1 inositol [extracellular space] <=> sn Glycero 3 phospho 1 inositol [PROTS]

101. D glucosamine 6 phosphate reversible uniport
   D Glucosamine 6 phosphate [extracellular space] <=> D Glucosamine 6 phosphate [AUXOS]

102. D glucosamine 6 phosphate reversible uniport
   D Glucosamine 6 phosphate [extracellular space] <=> D Glucosamine 6 phosphate [PROTS]

103. Glycoaldehydye reversible transport
   Glycolaldehyde [extracellular space] <=> Glycolaldehyde [AUXOS]

104. Glycoaldehydye reversible transport
   Glycolaldehyde [extracellular space] <=> Glycolaldehyde [PROTS]

105. glucose transport uniport
   D Glucose [extracellular space] => D Glucose [AUXOS]

106. glucose transport uniport
   D Glucose [extracellular space] => D Glucose [PROTS]

107. L glutamine reversible transport via proton symport
   L Glutamine [extracellular space] + H [extracellular space] <=> L Glutamine [AUXOS] + H [AUXOS]

108. L glutamine reversible transport via proton symport
   L Glutamine [extracellular space] + H [extracellular space] <=> L Glutamine [PROTS] + H [PROTS]

109. glyoxylate transport
   Glyoxylate [AUXOS] <=> Glyoxylate [extracellular space]

110. glyoxylate transport
   Glyoxylate [PROTS] <=> Glyoxylate [extracellular space]

111. glycine reversible transport via proton symport
   Glycine [extracellular space] + H [extracellular space] <=> Glycine [AUXOS] + H [AUXOS]

112. glycine reversible transport via proton symport
   Glycine [extracellular space] + H [extracellular space] <=> Glycine [PROTS] + H [PROTS]

113. guanosine transport in via proton symport
   Guanosine [extracellular space] + H [extracellular space] => Guanosine [AUXOS] + H [AUXOS]

114. guanosine transport in via proton symport
   Guanosine [extracellular space] + H [extracellular space] => Guanosine [PROTS] + H [PROTS]

115. oxidized glutathione irreversible uniport
   Oxidized glutathione [extracellular space] => Oxidized glutathione [AUXOS]

116. oxidized glutathione irreversible uniport
   Oxidized glutathione [extracellular space] => Oxidized glutathione [PROTS]

117. glutathione transport
   Reduced glutathione [extracellular space] => Reduced glutathione [AUXOS]

118. glutathione transport
   Reduced glutathione [extracellular space] => Reduced glutathione [PROTS]

119. guanine reversible transport via proton symport
   Guanine [extracellular space] + H [extracellular space] <=> Guanine [AUXOS] + H [AUXOS]

120. guanine reversible transport via proton symport
   Guanine [extracellular space] + H [extracellular space] <=> Guanine [PROTS] + H [PROTS]

121. H2O transport via diffusion
   H2O [extracellular space] <=> H2O [AUXOS]

122. H2O transport via diffusion
   H2O [extracellular space] <=> H2O [PROTS]

123. Hexadecanoate n C160 transport in via uniport
   Hexadecanoate n C160 [extracellular space] => Hexadecanoate n C160 [AUXOS]

124. Hexadecanoate n C160 transport in via uniport
   Hexadecanoate n C160 [extracellular space] => Hexadecanoate n C160 [PROTS]

125. hexadecenoate n C161 transport in via uniport
   Hexadecenoate n C161 [extracellular space] => Hexadecenoate n C161 [AUXOS]

126. hexadecenoate n C161 transport in via uniport
   Hexadecenoate n C161 [extracellular space] => Hexadecenoate n C161 [PROTS]

127. hypoxanthine reversible transport via proton symport
   H [extracellular space] + Hypoxanthine [extracellular space] <=> H [AUXOS] + Hypoxanthine [AUXOS]

128. hypoxanthine reversible transport via proton symport
   H [extracellular space] + Hypoxanthine [extracellular space] <=> H [PROTS] + Hypoxanthine [PROTS]

129. Isoamyl acetate transport extracellular
   isoamyl acetate [AUXOS] => isoamyl acetate [extracellular space]

130. Isoamyl acetate transport extracellular
   isoamyl acetate [PROTS] => isoamyl acetate [extracellular space]

131. isoamyl alcohol transport extracellular
   Isoamyl alcohol [AUXOS] <=> Isoamyl alcohol [extracellular space]

132. isoamyl alcohol transport extracellular
   Isoamyl alcohol [PROTS] <=> Isoamyl alcohol [extracellular space]

133. Isobutyl acetate transport extracellular
   isobutyl acetate [AUXOS] => isobutyl acetate [extracellular space]

134. Isobutyl acetate transport extracellular
   isobutyl acetate [PROTS] => isobutyl acetate [extracellular space]

135. isobutyl alcohol transport extracellular
   isobutyl alcohol [AUXOS] <=> isobutyl alcohol [extracellular space]

136. isobutyl alcohol transport extracellular
   isobutyl alcohol [PROTS] <=> isobutyl alcohol [extracellular space]

137. Tryptophol transport extracellular
   Indole 3 ethanol [AUXOS] <=> Indole 3 ethanol [extracellular space]

138. Tryptophol transport extracellular
   Indole 3 ethanol [PROTS] <=> Indole 3 ethanol [extracellular space]

139. potassium reversible transport via proton symport
   H [extracellular space] + potassium [extracellular space] <=> H [AUXOS] + potassium [AUXOS]

140. potassium reversible transport via proton symport
   H [extracellular space] + potassium [extracellular space] <=> H [PROTS] + potassium [PROTS]

141. lanosterol reversible transport
   Lanosterol [extracellular space] <=> Lanosterol [AUXOS]

142. lanosterol reversible transport
   Lanosterol [extracellular space] <=> Lanosterol [PROTS]

143. L lysine reversible transport via proton symport
   H [extracellular space] + L Lysine [extracellular space] <=> H [AUXOS] + L Lysine [AUXOS]

144. L lysine reversible transport via proton symport
   H [extracellular space] + L Lysine [extracellular space] <=> H [PROTS] + L Lysine [PROTS]

145. L lactate reversible transport via proton symport
   H [extracellular space] + L Lactate [extracellular space] <=> H [AUXOS] + L Lactate [AUXOS]

146. L lactate reversible transport via proton symport
   H [extracellular space] + L Lactate [extracellular space] <=> H [PROTS] + L Lactate [PROTS]

147. maltose transport in via proton symport
   H [extracellular space] + Maltose [extracellular space] => H [AUXOS] + Maltose [AUXOS]

148. maltose transport in via proton symport
   H [extracellular space] + Maltose [extracellular space] => H [PROTS] + Maltose [PROTS]

149. D mannose transport in via proton symport
   H [extracellular space] + D Mannose [extracellular space] => H [AUXOS] + D Mannose [AUXOS]

150. D mannose transport in via proton symport
   H [extracellular space] + D Mannose [extracellular space] => H [PROTS] + D Mannose [PROTS]

151. melibiose transport in via symport
   H [extracellular space] + Melibiose [extracellular space] => H [AUXOS] + Melibiose [AUXOS]

152. melibiose transport in via symport
   H [extracellular space] + Melibiose [extracellular space] => H [PROTS] + Melibiose [PROTS]

153. L methionine reversible transport via proton symport
   H [extracellular space] + L Methionine [extracellular space] <=> H [AUXOS] + L Methionine [AUXOS]

154. L methionine reversible transport via proton symport
   H [extracellular space] + L Methionine [extracellular space] <=> H [PROTS] + L Methionine [PROTS]

155. S methylmethionine permease
   H [extracellular space] + S Methyl L methionine [extracellular space] => H [AUXOS] + S Methyl L methionine [AUXOS]

156. S methylmethionine permease
   H [extracellular space] + S Methyl L methionine [extracellular space] => H [PROTS] + S Methyl L methionine [PROTS]

157. Nicotinic acid transport
   Nicotinate [extracellular space] <=> Nicotinate [AUXOS]

158. Nicotinic acid transport
   Nicotinate [extracellular space] <=> Nicotinate [PROTS]

159. NADP transporter
   Nicotinamide adenine dinucleotide phosphate [AUXOS] <=> Nicotinamide adenine dinucleotide phosphate [extracellular space]

160. NADP transporter
   Nicotinamide adenine dinucleotide phosphate [PROTS] <=> Nicotinamide adenine dinucleotide phosphate [extracellular space]

161. sodium proton antiporter HNA is 11
   Sodium [AUXOS] + H [extracellular space] <=> H [AUXOS] + Sodium [extracellular space]

162. sodium proton antiporter HNA is 11
   Sodium [PROTS] + H [extracellular space] <=> H [PROTS] + Sodium [extracellular space]

163. N N bisformyl dityrosine transport extracellular
   N N bisformyl dityrosine [AUXOS] => N N bisformyl dityrosine [extracellular space]

164. N N bisformyl dityrosine transport extracellular
   N N bisformyl dityrosine [PROTS] => N N bisformyl dityrosine [extracellular space]

165. ammonia reversible transport
   Ammonium [extracellular space] <=> Ammonium [AUXOS]

166. ammonia reversible transport
   Ammonium [extracellular space] <=> Ammonium [PROTS]

167. ammonia transport efflux cytosol to extracellular
   Ammonium [AUXOS] => Ammonium [extracellular space]

168. ammonia transport efflux cytosol to extracellular
   Ammonium [PROTS] => Ammonium [extracellular space]

169. nmntp
   H [extracellular space] + NMN [extracellular space] => H [AUXOS] + NMN [AUXOS]

170. nmntp
   H [extracellular space] + NMN [extracellular space] => H [PROTS] + NMN [PROTS]

171. o2 transport diffusion
   O2 [extracellular space] <=> O2 [AUXOS]

172. o2 transport diffusion
   O2 [extracellular space] <=> O2 [PROTS]

173. Oxaloacetate transport
   Oxaloacetate [AUXOS] <=> Oxaloacetate [extracellular space]

174. Oxaloacetate transport
   Oxaloacetate [PROTS] <=> Oxaloacetate [extracellular space]

175. Octadecanoate n C180 transport in via uniport
   octadecanoate n C180 [extracellular space] => octadecanoate n C180 [AUXOS]

176. Octadecanoate n C180 transport in via uniport
   octadecanoate n C180 [extracellular space] => octadecanoate n C180 [PROTS]

177. Octadecenoate n C181 transport in via uniport
   octadecenoate n C181 [extracellular space] => octadecenoate n C181 [AUXOS]

178. Octadecenoate n C181 transport in via uniport
   octadecenoate n C181 [extracellular space] => octadecenoate n C181 [PROTS]

179. Octadecynoate n C182 transport in via uniport
   octadecadienoate n C182 [extracellular space] => octadecadienoate n C182 [AUXOS]

180. Octadecynoate n C182 transport in via uniport
   octadecadienoate n C182 [extracellular space] => octadecadienoate n C182 [PROTS]

181. orntithine reversible transport in via proton symport
   H [extracellular space] + Ornithine [extracellular space] <=> H [AUXOS] + Ornithine [AUXOS]

182. orntithine reversible transport in via proton symport
   H [extracellular space] + Ornithine [extracellular space] <=> H [PROTS] + Ornithine [PROTS]

183. Phenylacetaldehyde transport extracellular
   Phenylacetaldehyde [AUXOS] <=> Phenylacetaldehyde [extracellular space]

184. Phenylacetaldehyde transport extracellular
   Phenylacetaldehyde [PROTS] <=> Phenylacetaldehyde [extracellular space]

185. PAP reversible uniport
   Adenosine 3 5 bisphosphate [extracellular space] <=> Adenosine 3 5 bisphosphate [AUXOS]

186. PAP reversible uniport
   Adenosine 3 5 bisphosphate [extracellular space] <=> Adenosine 3 5 bisphosphate [PROTS]

187. peptide transport in via proton symport
   H [extracellular space] + peptide [extracellular space] => H [AUXOS] + peptide [AUXOS]

188. peptide transport in via proton symport
   H [extracellular space] + peptide [extracellular space] => H [PROTS] + peptide [PROTS]

189. Phenethyl acetate transport extracellular
   Phenethyl acetate [AUXOS] => Phenethyl acetate [extracellular space]

190. Phenethyl acetate transport extracellular
   Phenethyl acetate [PROTS] => Phenethyl acetate [extracellular space]

191. phosphate reversible transport via symport
   H [extracellular space] + Phosphate [extracellular space] <=> H [AUXOS] + Phosphate [AUXOS]

192. phosphate reversible transport via symport
   H [extracellular space] + Phosphate [extracellular space] <=> H [PROTS] + Phosphate [PROTS]

193. Pantothenate reversible transport via proton symport
   H [extracellular space] + R Pantothenate [extracellular space] <=> H [AUXOS] + R Pantothenate [AUXOS]

194. Pantothenate reversible transport via proton symport
   H [extracellular space] + R Pantothenate [extracellular space] <=> H [PROTS] + R Pantothenate [PROTS]

195. L proline reversible transport via proton symport
   H [extracellular space] + L Proline [extracellular space] <=> H [AUXOS] + L Proline [AUXOS]

196. L proline reversible transport via proton symport
   H [extracellular space] + L Proline [extracellular space] <=> H [PROTS] + L Proline [PROTS]

197. ribose transport in via proton symporter
   H [extracellular space] + D Ribose [extracellular space] => H [AUXOS] + D Ribose [AUXOS]

198. ribose transport in via proton symporter
   H [extracellular space] + D Ribose [extracellular space] => H [PROTS] + D Ribose [PROTS]

199. D sorbitol transport via passive diffusion
   D Sorbitol [extracellular space] <=> D Sorbitol [AUXOS]

200. D sorbitol transport via passive diffusion
   D Sorbitol [extracellular space] <=> D Sorbitol [PROTS]

201. L sorbitol transport via passive diffusion
   L Sorbitol [extracellular space] <=> L Sorbitol [AUXOS]

202. L sorbitol transport via passive diffusion
   L Sorbitol [extracellular space] <=> L Sorbitol [PROTS]

203. sulfite transport efflux cytosol to extracellular
   Sulfite [AUXOS] => Sulfite [extracellular space]

204. sulfite transport efflux cytosol to extracellular
   Sulfite [PROTS] => Sulfite [extracellular space]

205. sulfate irreversible uniport
   Sulfate [extracellular space] => Sulfate [AUXOS]

206. sulfate irreversible uniport
   Sulfate [extracellular space] => Sulfate [PROTS]

207. spermine transport via proton antiport irreversible
   H [AUXOS] + Spermine [extracellular space] => Spermine [AUXOS] + H [extracellular space]

208. spermine transport via proton antiport irreversible
   H [PROTS] + Spermine [extracellular space] => Spermine [PROTS] + H [extracellular space]

209. L sorbose reversible transport
   L Sorbose [extracellular space] <=> L Sorbose [AUXOS]

210. L sorbose reversible transport
   L Sorbose [extracellular space] <=> L Sorbose [PROTS]

211. succinate transport via proton symport
   H [extracellular space] + Succinate [extracellular space] <=> H [AUXOS] + Succinate [AUXOS]

212. succinate transport via proton symport
   H [extracellular space] + Succinate [extracellular space] <=> H [PROTS] + Succinate [PROTS]

213. sucrose transport in via proton symport
   H [extracellular space] + Sucrose [extracellular space] => H [AUXOS] + Sucrose [AUXOS]

214. sucrose transport in via proton symport
   H [extracellular space] + Sucrose [extracellular space] => H [PROTS] + Sucrose [PROTS]

215. taurine transport
   Taurine [AUXOS] <=> Taurine [extracellular space]

216. taurine transport
   Taurine [PROTS] <=> Taurine [extracellular space]

217. Thiamine transport in via proton symport
   H [extracellular space] + Thiamin [extracellular space] => H [AUXOS] + Thiamin [AUXOS]

218. Thiamine transport in via proton symport
   H [extracellular space] + Thiamin [extracellular space] => H [PROTS] + Thiamin [PROTS]

219. thymine reversible transport via proton antiport
   Thymine [AUXOS] + H [extracellular space] <=> H [AUXOS] + Thymine [extracellular space]

220. thymine reversible transport via proton antiport
   Thymine [PROTS] + H [extracellular space] <=> H [PROTS] + Thymine [extracellular space]

221. trehalose transport in via proton symporter
   H [extracellular space] + Trehalose [extracellular space] => H [AUXOS] + Trehalose [AUXOS]

222. trehalose transport in via proton symporter
   H [extracellular space] + Trehalose [extracellular space] => H [PROTS] + Trehalose [PROTS]

223. fatty acid transport
   tetradecanoate n C140 [extracellular space] <=> tetradecanoate n C140 [AUXOS]

224. fatty acid transport
   tetradecanoate n C140 [extracellular space] <=> tetradecanoate n C140 [PROTS]

225. urea reversible transport via proton symport 2 H
   2 H [extracellular space] + Urea [extracellular space] <=> 2 H [AUXOS] + Urea [AUXOS]

226. urea reversible transport via proton symport 2 H
   2 H [extracellular space] + Urea [extracellular space] <=> 2 H [PROTS] + Urea [PROTS]

227. uridine transport in via proton symport
   H [extracellular space] + Uridine [extracellular space] => H [AUXOS] + Uridine [AUXOS]

228. uridine transport in via proton symport
   H [extracellular space] + Uridine [extracellular space] => H [PROTS] + Uridine [PROTS]

229. xanthine reversible transport
   Xanthine [extracellular space] <=> Xanthine [AUXOS]

230. xanthine reversible transport
   Xanthine [extracellular space] <=> Xanthine [PROTS]

231. xanthosine transport in via proton symport
   H [extracellular space] + Xanthosine [extracellular space] => H [AUXOS] + Xanthosine [AUXOS]

232. xanthosine transport in via proton symport
   H [extracellular space] + Xanthosine [extracellular space] => H [PROTS] + Xanthosine [PROTS]

233. Xylitol transport via passive diffusion
   Xylitol [extracellular space] <=> Xylitol [AUXOS]

234. Xylitol transport via passive diffusion
   Xylitol [extracellular space] <=> Xylitol [PROTS]

235. D xylose reversible transport
   D Xylose [extracellular space] <=> D Xylose [AUXOS]

236. D xylose reversible transport
   D Xylose [extracellular space] <=> D Xylose [PROTS]

237. zymosterol reversible transport
   zymosterol [extracellular space] <=> zymosterol [AUXOS]

238. zymosterol reversible transport
   zymosterol [extracellular space] <=> zymosterol [PROTS]

239. alpha ketoglutaratemalate transporter
   2 Oxoglutarate [AUXOS] + L Malate [extracellular space] <=> L Malate [AUXOS] + 2 Oxoglutarate [extracellular space]

240. alpha ketoglutaratemalate transporter
   2 Oxoglutarate [PROTS] + L Malate [extracellular space] <=> L Malate [PROTS] + 2 Oxoglutarate [extracellular space]

241. 2 oxoglutarate reversible transport via symport
   2 Oxoglutarate [extracellular space] + H [extracellular space] <=> 2 Oxoglutarate [AUXOS] + H [AUXOS]

242. 2 oxoglutarate reversible transport via symport
   2 Oxoglutarate [extracellular space] + H [extracellular space] <=> 2 Oxoglutarate [PROTS] + H [PROTS]

243. glycerol transport via channel
   Glycerol [AUXOS] <=> Glycerol [extracellular space]

244. glycerol transport via channel
   Glycerol [PROTS] <=> Glycerol [extracellular space]

245. glycerol transport via symport
   Glycerol [extracellular space] + H [extracellular space] => Glycerol [AUXOS] + H [AUXOS]

246. glycerol transport via symport
   Glycerol [extracellular space] + H [extracellular space] => Glycerol [PROTS] + H [PROTS]

247. putrescine transport in via proton antiport irreversible
   H [AUXOS] + Putrescine [extracellular space] => Putrescine [AUXOS] + H [extracellular space]

248. putrescine excretion cytosol to extracellular
   Putrescine [AUXOS] => Putrescine [extracellular space]

249. putrescine transport in via proton antiport irreversible
   H [PROTS] + Putrescine [extracellular space] => Putrescine [PROTS] + H [extracellular space]

250. putrescine excretion cytosol to extracellular
   Putrescine [PROTS] => Putrescine [extracellular space]

251. Pyruvate exchange diffusion
   Pyruvate [AUXOS] => Pyruvate [extracellular space]

252. pyruvate transport in via proton symport
   H [extracellular space] + Pyruvate [extracellular space] => H [AUXOS] + Pyruvate [AUXOS]

253. pyruvate transport in via proton symport
   H [extracellular space] + Pyruvate [extracellular space] => H [PROTS] + Pyruvate [PROTS]

254. Pyruvate exchange diffusion
   Pyruvate [PROTS] => Pyruvate [extracellular space]

255. spermidine transport in via proton antiport
   H [AUXOS] + Spermidine [extracellular space] => Spermidine [AUXOS] + H [extracellular space]

256. spermidine excretion cytosol to extracellular
   Spermidine [AUXOS] => Spermidine [extracellular space]

257. spermidine transport in via proton antiport
   H [PROTS] + Spermidine [extracellular space] => Spermidine [PROTS] + H [extracellular space]

258. spermidine excretion cytosol to extracellular
   Spermidine [PROTS] => Spermidine [extracellular space]

Subsystem: Transport, extracellular